AGORA2 Bifidobacterium angulatum DSM 20098: NAD metabolism
Organism: Bifidobacterium angulatum DSM 20098
14 reactions and 15 genes.

reaction | equation | compartment | EC | gene rule | PMID
L-aspartate oxidase | L-aspartate + H2O + O2 => Hydrogen peroxide + Ammonium + Oxaloacetate | cytosol | 1.4.3.16 | 518635.5.peg.717 | -
L-aspartate oxidase | L-aspartate + O2 => Hydrogen peroxide + H+ + Iminoaspartate | cytosol | 1.4.3.16 | 518635.7.597.peg | -
quinolinate synthase | Dihydroxyacetone phosphate + Iminoaspartate => 2 H2O + phosphate + quinolinate(2-) | cytosol | 4.1.99.- | 518635.7.596.peg | -
Nicotinate-Nucleotide Diphosphorylase (Carboxylating) | 2 H+ + 5-Phospho-alpha-D-ribose 1-diphosphate + quinolinate(2-) => CO2 + Nicotinate D-ribonucleotide + Diphosphate | cytosol | 2.4.2.19 | 518635.7.598.peg | -
Nicotinate-Nucleotide Adenylyltransferase | ATP + H+ + Nicotinate D-ribonucleotide => Deamino-NAD+ + Diphosphate | cytosol | 2.7.7.1, 2.7.7.18 | 518635.7.1102.peg | -
NAD synthase (nh3) | ATP + Deamino-NAD+ + Ammonium => AMP + H+ + NAD+ + Diphosphate | cytosol | 6.3.1.5, 6.3.5.1 | 518635.7.687.peg | -
NAD Synthase (Glutamine-Hydrolysing) | ATP + Deamino-NAD+ + L-glutamine + H2O => AMP + L-glutamate + H+ + NAD+ + Diphosphate | cytosol | 6.3.5.1 | 518635.5.peg.806 | -
L-aspartate oxidase | L-aspartate + FMN => Reduced FMN + H+ + Iminoaspartate | cytosol | 1.4.3.16 | 518635.5.peg.717 | -
NAD Kinase | ATP + NAD+ => ADP + H+ + NADP+ | cytosol | 2.7.1.23 | 518635.5.peg.1229 | -
NAD kinase (dTTP) | dTTP + NAD+ => dTDP + H+ + NADP+ | cytosol | 2.7.1.23 | 518635.5.peg.1229 | -
nicotinamidase | H2O + Nicotinamide => Nicotinate + Ammonium | cytosol | 3.5.1.19 | 518635.5.peg.1130 or (518635.5.peg.943 and 518635.5.peg.945) | -
NAPRTase | H+ + Nicotinate + 5-Phospho-alpha-D-ribose 1-diphosphate => Nicotinate D-ribonucleotide + Diphosphate | cytosol | 2.4.2.11 | 518635.5.peg.1441 | -
NAD(P) transhydrogenase (B-specific) | NAD+ + NADPH <=> NADH + NADP+ | cytosol | 1.6.1.1 | 518635.5.peg.903 and 518635.5.peg.904 and 518635.5.peg.905 | -
NAD(P) transhydrogenase | 2 H+ [extracellular space] + NADH [cytosol] + NADP+ [cytosol] => 2 H+ [cytosol] + NAD+ [cytosol] + NADPH [cytosol] | several | 1.6.1.1 | 518635.5.peg.903 and 518635.5.peg.904 and 518635.5.peg.905 | -